One subsystem of KBase model GCF_001021935.1, a genome-scale metabolic model of Xanthomonas translucens pv. undulosa: 3 reactions and 3 genes.
The model file names no subsystems; reactions are grouped by the subsystem or pathway that their identifiers have in BiGG, VMH, KEGG or MetaCyc, so a group may be only a fragment of its pathway.

reaction | equation | compartment | EC | gene rule | PMID
6-Amino-2-oxohexanoate cyclation | 2-Oxo-6-aminocaproate => H2O + H+ + delta1-Piperideine-2-carboxylate | cytosol | - | - | -
L-Lysine 2,3-aminomutase | L-Lysine <=> L-beta-Lysine | cytosol | 5.4.3.2 | FD63_RS07080 | -
Butanoyl-CoA:(acceptor) 2,3-oxidoreductase | NADH + H+ + Crotonyl-CoA => NAD + Butyryl-CoA | cytosol | 1.3.1.44, 1.3.8.1 | FD63_RS13065 and FD63_RS08410 | -

Genes: FD63_RS07080, FD63_RS13065, FD63_RS08410

Subsystem: Lysine degradation